# Cardiolipin Biosynthesis CL(14:1(9Z)/14:1(9Z)/14:1(9Z)/26:1(11Z)) (PW010556)

Organism: Saccharomyces cerevisiae S288C
Source: YMDB

## Reactions of these enzymes among the pathway's metabolites
1. PA(14:1(9Z)/14:1(9Z)) + Hydrogen Ion + Cytidine triphosphate => Pyrophosphate + CDP-DG(14:1(9Z)/14:1(9Z)); enzyme: Phosphatidate cytidylyltransferase (CDS1), Phosphatidate cytidylyltransferase, mitochondrial (TAM41)
2. CDP-DG(14:1(9Z)/14:1(9Z)) + Glycerol 3-phosphate => PGP(16:0/16:0) + Hydrogen Ion + Cytidine monophosphate; enzyme: CDP-diacylglycerol--glycerol-3-phosphate 3-phosphatidyltransferase (PGS1)
3. PGP(16:0/16:0) + water => phosphate + PG(16:0/16:0); enzyme: Phosphatidylglycerophosphatase GEP4, mitochondrial (GEP4)
4. PG(16:0/16:0) + CDP-DG(14:1(9Z)/26:1(11Z)) => Cytidine monophosphate + Hydrogen Ion + CL(14:1(9Z)/14:1(9Z)/14:1(9Z)/26:1(11Z)); enzyme: Cardiolipin synthase (CRD1)
5. CL(14:1(9Z)/14:1(9Z)/14:1(9Z)/26:1(11Z)) => 1-MLCL(0:0/14:1(9Z)/14:1(9Z)/14:1(9Z)); enzyme: Cld1p (N1P9W4)
6. 2-MLCL(14:1(9Z)/14:1(9Z)/14:1(9Z)/0:0) => CL(14:1(9Z)/14:1(9Z)/14:1(9Z)/26:1(11Z)); enzyme: Taz1p (N1NWI7)

## Proteins
Probable 1-acyl-sn-glycerol-3-phosphate acyltransferase (SLC1, YDL052C, P33333); Glycerol-3-phosphate O-acyltransferase 1 (GPT1, YBL011W, P32784); Glycerol-3-phosphate O-acyltransferase 2 (GPT2, YKR067W, P36148); Lysophospholipid acyltransferase (ALE1, YOR175C, Q08548); CDP-diacylglycerol--glycerol-3-phosphate 3-phosphatidyltransferase (PGS1, YCL004W, P25578); Phosphatidate cytidylyltransferase (CDS1, YBR029C, P38221); Cardiolipin synthase (CRD1, YDL142C, Q07560); Lipase 5 (TGL5, YOR081C, Q12043); Lipase 4 (TGL4, YKR089C, P36165); Phosphatidylglycerophosphatase GEP4, mitochondrial (GEP4, YHR100C, P38812); Taz1p (N1NWI7); Cld1p (N1P9W4); Mitochondrial distribution and morphology protein 35 (MDM35, YKL053C-A, O60200); Mitochondrial distribution and morphology protein 10 (MDM10, YAL010C, P18409); Maintenance of mitochondrial morphology protein 1 (MMM1, YLL006W, P41800); Mitochondrial distribution and morphology protein 34 (MDM34, YGL219C, P53083); Phosphatidate cytidylyltransferase, mitochondrial (TAM41, YGR046W, P53230); Protein UPS1, mitochondrial (UPS1, YLR193C, Q05776); Lysophosphatidic acid:oleoyl-CoA acyltransferase 1 (LOA1, YPR139C, Q06508); Mitochondrial distribution and morphology protein 12 (MDM12, YOL009C, Q92328)

## Metabolites
Coenzyme A; Glycerol 3-phosphate; Pyrophosphate; LPA(16:0/0:0); Cytidine triphosphate; Palmityl-CoA; Dihydroxyacetone phosphate; Cytidine monophosphate; NADPH; NADP; hexadec-2-enoyl-CoA; palmitoyl-CoA; hydron; water; phosphate; PA(16:0/16:1(9Z)); CL(14:1(9Z)/14:1(9Z)/14:1(9Z)/26:1(11Z)); 1-MLCL(0:0/14:1(9Z)/14:1(9Z)/14:1(9Z)); 2-MLCL(14:1(9Z)/14:1(9Z)/14:1(9Z)/0:0); CDP-DG(14:1(9Z)/14:1(9Z)); CDP-DG(14:1(9Z)/26:1(11Z)); PA(14:1(9Z)/14:1(9Z)); PGP(16:0/16:0); PG(16:0/16:0); Glycerone phosphate